Mus musculus (SchroederLabWSU/ecMMU1868-TPS): Vitamin D metabolism
Organism: Mus musculus
16 reactions and 2 genes.

reaction | equation | compartment | EC | gene rule | PMID
24R-Vitamin D-25-hydroxylase (D2) | 25-Hydroxyvitamin D2 [mitochondrion] + H+ [mitochondrion] + NADPH [mitochondrion] + Oxygen [mitochondrion] + 7.89753 prot_Q3TP55 [cytoplasm] -> 24R,25-Dihyoxyvitamin D2 [mitochondrion] + H2O [mitochondrion] + NADP+ [mitochondrion] | several | - | Cyp24a1 | -
1-alpha-Vitamin D-24,25-hydroxylase (D2) | 24R,25-Dihyoxyvitamin D2 [mitochondrion] + H+ [mitochondrion] + NADPH [mitochondrion] + Oxygen [mitochondrion] + 0.910841 prot_standard [cytoplasm] -> 1-Alpha,24R,25-Trihydroxyvitamin D2 [mitochondrion] + H2O [mitochondrion] + NADP+ [mitochondrion] | several | - | - | -
24R-Vitamin D-25-hydroxylase (D3) | Calcidiol [mitochondrion] + H+ [mitochondrion] + NADPH [mitochondrion] + Oxygen [mitochondrion] + 7.89753 prot_Q3TP55 [cytoplasm] -> (24R)-24,25-Dihydroxycalciol [mitochondrion] + H2O [mitochondrion] + NADP+ [mitochondrion] | several | 1.14.13.126 | Cyp24a1 | -
1-alpha-Vitamin D-25-hydroxylase (D2) | 25-Hydroxyvitamin D2 [mitochondrion] + H+ [mitochondrion] + NADPH [mitochondrion] + Oxygen [mitochondrion] + 19.0464 prot_O35084 [cytoplasm] -> 1-Alpha,25-Dihydroxyvitamin D2 [mitochondrion] + H2O [mitochondrion] + NADP+ [mitochondrion] | several | - | Cyp27b1 | -
1-alpha,24R,25-Vitamin D-hydroxylase (D2) | 1-Alpha,25-Dihydroxyvitamin D2 [mitochondrion] + H+ [mitochondrion] + NADPH [mitochondrion] + Oxygen [mitochondrion] + 0.910841 prot_standard [cytoplasm] -> 1-Alpha,24R,25-Trihydroxyvitamin D2 [mitochondrion] + H2O [mitochondrion] + NADP+ [mitochondrion] | several | - | - | -
1-alpha-Vitamin D-25-hydroxylase (D3) | Calcidiol [mitochondrion] + H+ [mitochondrion] + NADPH [mitochondrion] + Oxygen [mitochondrion] + 16.9761 prot_O35084 [cytoplasm] -> Calcitriol [mitochondrion] + H2O [mitochondrion] + NADP+ [mitochondrion] | several | - | Cyp27b1 | -
1-alpha hydroxylation of 25-hydroxy vitamin D | Calcidiol + H+ + NADPH + Oxygen + 16.9761 prot_O35084 -> Calcitriol + H2O + NADP+ | cytoplasm | - | Cyp27b1 | -
Vitamin D3 25-hydroxylase | H+ + NADPH + Oxygen + 0.910841 prot_standard + Calciol -> Calcidiol + H2O + NADP+ | cytoplasm | 1.14.13.159 | - | -
RE2240 | Calcidiol + H+ + NADPH + Oxygen + 0.910841 prot_standard -> (24R)-24,25-Dihydroxycalciol + H2O + NADP+ | cytoplasm | 1.14.13.126 | - | -
HMR 2114 | Cholesta-5,7-Dien-3Beta-Ol + 0.910841 prot_standard -> Calciol | cytoplasm | - | - | -
Vitamin D3 formation (reversible) | 0.910841 prot_standard + Calciol -> Previtamin D3 | cytoplasm | - | - | -
Previtamin D3 formation (reversible) | Previtamin D3 + 0.910841 prot_standard -> Cholesta-5,7-Dien-3Beta-Ol | cytoplasm | - | - | -
Previtamin D3 formation | Cholesta-5,7-Dien-3Beta-Ol + 0.910841 prot_standard -> Previtamin D3 | cytoplasm | - | - | -
Tachysterol 3 formation | Previtamin D3 + 0.910841 prot_standard -> Tachysterol 3 | cytoplasm | - | - | -
Tachysterol 3 formation (reversible) | 0.910841 prot_standard + Tachysterol 3 -> Previtamin D3 | cytoplasm | - | - | -
Vitamin D3 formation | Previtamin D3 + 0.910841 prot_standard -> Calciol | cytoplasm | - | - | -

Genes: Cyp24a1, Cyp27b1